Purine catabolism in Fusobacterium varium ATCC 27725
Subsystem of AGORA 1.03 Fusobacterium varium ATCC 27725, a genome-scale metabolic model of Fusobacterium varium ATCC 27725. It holds 12 reactions and 6 genes.

- 5-amino-1-(5-phospho-D-ribosyl)imidazole-4-carboxylate + H+ => 5-amino-1-(5-phospho-D-ribosyl)imidazole + CO2 in the cytosol. 5aizc decarboxylase, encoded by 469618.3.peg.2765.
- 5-Hydroxy-2-oxo-4-ureido-2,5-dihydro-1H-imidazole-5-carboxylate + H+ => (R)-Allantoin + CO2 in the cytosol. R06605 (unclear reaction, KEGG), no gene assigned.
- 5-Hydroxy-2-oxo-4-ureido-2,5-dihydro-1H-imidazole-5-carboxylate + H+ => Allantoin + CO2 in the cytosol. 2-oxo-4-hydroxy-4-carboxy-5-ureidoimidazoline decarboxylase, no gene assigned.
- 5-Hydroxyisourate + H2O <=> Allantoin + CO2 in the cytosol. RE3352C, no gene assigned.
- H2O + IMP => Inosine + phosphate in the cytosol. 5-Nucleotidase (IMP) (EC 3.1.3.5, 3.1.3.99), encoded by 469618.3.peg.2656.
- Inosine + phosphate <=> Hypoxanthine + alpha-D-Ribose 1-phosphate in the cytosol. Purine-Nucleoside Phosphorylase (Inosine) (EC 2.4.2.1, 2.4.2.15), encoded by 469618.3.peg.1574.
- Deoxyinosine + phosphate <=> 2-Deoxy-D-ribose 1-phosphate + Hypoxanthine in the cytosol. Purine-Nucleoside Phosphorylase (Deoxyinosine) (EC 2.4.2.1, 2.4.2.4), encoded by 469618.3.peg.1574.
- 2-deoxyadenosine + phosphate <=> 2-Deoxy-D-ribose 1-phosphate + Adenine in the cytosol. Purine-Nucleoside Phosphorylase (Deoxyadenosine) (EC 2.4.2.1), encoded by 469618.3.peg.1574.
- Deoxyguanosine + phosphate <=> 2-Deoxy-D-ribose 1-phosphate + Guanine in the cytosol. Purine-Nucleoside Phosphorylase (Deoxyguanosine) (EC 2.4.2.1, 2.4.2.4), encoded by 469618.3.peg.1574.
- Guanosine + phosphate <=> Guanine + alpha-D-Ribose 1-phosphate in the cytosol. Purine-Nucleoside Phosphorylase (Guanosine) (EC 2.4.2.1, 2.4.2.15), encoded by 469618.3.peg.1574.
- 5-Phospho-alpha-D-ribose 1-diphosphate + Xanthine => Diphosphate + Xanthosine 5-phosphate in the cytosol. xanthine phosphoribosyltransferase (EC 2.4.2.22, 2.4.2.8), encoded by 469618.3.peg.1460 or 469618.3.peg.906.
- H2O + NAD+ + Xanthine => H+ + NADH + Urate in the cytosol. Xanthine:NAD+ Oxidoreductase, encoded by 469618.3.peg.352.